# De Novo Triacylglycerol Biosynthesis TG(8:0/8:0/a-25:0) (SMP0106494, PW107535)

Organism: Rattus norvegicus
Category: Metabolic

## Description
A triglyceride (TG, triacylglycerol, TAG, or triacylglyceride) is an ester derived from glycerol and three fatty acids. Triglycerides are the main constituents of body fat in humans and other animals, as well as vegetable fat. They are also present in the blood to enable the bidirectional transference of adipose fat and blood glucose from the liver, and are a major component of human skin oils (Wikipedia). De novo biosynthesis of triglycerides is also known as the phosphatidic acid pathway, and it is mainly associated with the liver and adipose tissue. All membrane-localized enzymes are coloured dark green in the image. First, dihydroxyacetone phosphate (or glycerone phosphate) from glycolysis is used by the cytosolic enzyme glycerol-3-phosphate dehydrogenase [NAD(+)] to synthesize sn-glycerol 3-phosphate. Second, the mitochondrial outer membrane enzyme glycerol-3-phosphate acyltransferase esterifies an acyl-group to the sn-1 position of sn-glycerol 3-phosphate to form 1-acyl-sn-glycerol 3-phosphate (lysophosphatidic acid or LPA). The next three steps are localized to the endoplasmic reticulum membrane. The enzyme 1-acyl-sn-glycerol-3-phosphate acyltransferase converts LPA into phosphatidic acid (1,2-diacyl-sn-glycerol 3-phosphate) by esterifying an acyl-group to the sn-2 position of the glycerol backbone. Next, magnesium-dependent phosphatidate phosphatase catalyzes the conversion of phosphatidic acid into diacylglycerol. Last, the enzyme diacylglycerol O-acyltransferase synthesizes triacylglycerol from diacylglycerol and a fatty acyl-CoA.

## Proteins
Glycerol-3-phosphate dehydrogenase [NAD(+)] (Gpd1l, D3ZAP9); Glycerol-3-phosphate acyltransferase 2, mitochondrial (Gpat2, D3ZI76); 1-acylglycerol-3-phosphate O-acyltransferase 1; Lipin 2; Diacylglycerol O-acyltransferase 1 (Dgat1, Q9ERM3)

## Metabolites
Anteisopentacosanoyl-CoA; Coenzyme A; DG(8:0/8:0/0:0); Dihydroxyacetone phosphate; Glycerol 3-phosphate; Hydrogen Ion; LPA(8:0/0:0); NAD; NADH; Octanoyl-CoA; PA(8:0/8:0); Phosphate; TG(8:0/8:0/a-25:0); Water

## Reactions and transport
1. NADH + Dihydroxyacetone phosphate + Hydrogen Ion => NAD + Glycerol 3-phosphate; enzyme: Glycerol-3-phosphate dehydrogenase [NAD(+)], cytoplasmic (Gpd1l)
2. Octanoyl-CoA + Glycerol 3-phosphate => Coenzyme A + LPA(8:0/0:0); enzyme: Glycerol-3-phosphate acyltransferase 2, mitochondrial (Gpat2)
3. Transport: LPA(8:0/0:0) [Mitochondrial Outer Membrane] => LPA(8:0/0:0) [Endoplasmic Reticulum Membrane]
4. LPA(8:0/0:0) + Octanoyl-CoA => Coenzyme A + PA(8:0/8:0); enzyme: 1-acylglycerol-3-phosphate O-acyltransferase 1
5. PA(8:0/8:0) + Water => DG(8:0/8:0/0:0) + Phosphate; enzyme: Lipin 2
6. DG(8:0/8:0/0:0) + Anteisopentacosanoyl-CoA => Coenzyme A + TG(8:0/8:0/a-25:0); enzyme: Diacylglycerol O-acyltransferase (Dgat1)

## Linked pathways
Glycolysis via Dihydroxyacetone phosphate